One subsystem of FNEF8-bin_25_2 (celawson87/reverseEcology), a genome-scale metabolic model of an organism or community that the file does not name: 11 reactions and 9 genes.
The model file names no subsystems; reactions are grouped by the subsystem or pathway that their identifiers have in BiGG, VMH, KEGG or MetaCyc, so a group may be only a fragment of its pathway.

1. [Acyl-carrier-protein] 4'-pantetheine-phosphohydrolase, EC 3.1.4.14
   H2O + ACP → H+ + Phosphopantetheine + apo-ACP  (cytosol)
   Genes: FNEF8-bin_25_2_._CDS_._7686

2. ATP:pantetheine-4'-phosphate adenylyltransferase, EC 2.7.7.3
   ATP + Phosphopantetheine ⇌ PPi + Dephospho-CoA  (cytosol)
   Genes: FNEF8-bin_25_2_._CDS_._5456

3. ATP:dephospho-CoA 3'-phosphotransferase, EC 2.7.1.24
   ATP + Dephospho-CoA → ADP + CoA + H+  (cytosol)
   Genes: FNEF8-bin_25_2_._CDS_._7256

4. ATP:pantothenate 4'-phosphotransferase, EC 2.7.1.33
   ATP + PAN ⇌ ADP + H+ + 4-phosphopantothenate  (cytosol)
   Genes: FNEF8-bin_25_2_._CDS_._6642

5. 4 Phosphopantothenate L cysteine ligase, EC 6.3.2.5
   CTP + L-Cysteine + 4-phosphopantothenate → PPi + CMP + 2 H+ + (R)-4'-Phosphopantothenoyl-L-cysteine  (cytosol)
   Genes: FNEF8-bin_25_2_._CDS_._7813

6. N-[(R)-4'-Phosphopantothenoyl]-L-cysteine carboxy-lyase, EC 4.1.1.36
   H+ + (R)-4'-Phosphopantothenoyl-L-cysteine → CO2 + Phosphopantetheine  (cytosol)
   Genes: FNEF8-bin_25_2_._CDS_._7813 and FNEF8-bin_25_2_._CDS_._7813

7. 4 Phosphopantothenate L cysteine ligase, EC 6.3.2.5, 6.3.2.51
   ATP + L-Cysteine + 4-phosphopantothenate → PPi + AMP + 2 H+ + (R)-4'-Phosphopantothenoyl-L-cysteine  (cytosol)
   Genes: FNEF8-bin_25_2_._CDS_._7813

8. Pantoate NADP 2 oxidoreductase, EC 1.1.1.169
   NADP + Pantoate ⇌ NADPH + H+ + 2-Dehydropantoate  (cytosol)
   Genes: FNEF8-bin_25_2_._CDS_._7001

9. 5 10 Methylenetetrahydrofolate 3 methyl 2 oxobutanoate hydroxymethyltransferase, EC 2.1.2.11
   H2O + 3-Methyl-2-oxobutanoate + 5-10-Methylenetetrahydrofolate ⇌ Tetrahydrofolate + 2-Dehydropantoate  (cytosol)
   Genes: FNEF8-bin_25_2_._CDS_._9125 or FNEF8-bin_25_2_._CDS_._9076

10. 2,3-Dihydroxy-3-methylbutanoate:NADP+ oxidoreductase (isomerizing), EC 1.1.1.86
   NADPH + H+ + ALCTT ⇌ NADP + 2,3-Dihydroxy-isovalerate  (cytosol)
   Genes: FNEF8-bin_25_2_._CDS_._7001 or FNEF8-bin_25_2_._CDS_._7001

11. 2,3-Dihydroxy-3-methylbutanoate hydro-lyase, EC 4.2.1.9
   2,3-Dihydroxy-isovalerate → H2O + 3-Methyl-2-oxobutanoate  (cytosol)
   Genes: FNEF8-bin_25_2_._CDS_._7004

Subsystem: Pantothenate and CoA biosynthesis